Lactobacillus helveticus strain D75 (Tjmoutinho/Lactobacillus): Transport (part 1 of 2)
Organism: Lactobacillus helveticus
94 reactions and 102 genes.
The model file names no subsystems; reactions are grouped by the subsystem or pathway that their identifiers have in BiGG, VMH, KEGG or MetaCyc, so a group may be only a fragment of its pathway.

1. L-methionine R-oxide transport via ABC system (rxn05614_c)
   H2O [cytosol] + ATP [cytosol] + L-methionine R-oxide [extracellular] → ADP [cytosol] + Phosphate [cytosol] + H+ [cytosol] + L-methionine R-oxide [cytosol]
   Genes: (1587__SBML_DOT2SBML_DOT__peg_._1576 or 1587__SBML_DOT2SBML_DOT__peg_._1587 or 1587__SBML_DOT2SBML_DOT__peg_._2976) and (1587__SBML_DOT2SBML_DOT__peg_._1579 or 1587__SBML_DOT2SBML_DOT__peg_._1585 or 1587__SBML_DOT2SBML_DOT__peg_._2978)

2. Lead (Pb+2) ABC transporter (rxn10344_c)
   H2O [cytosol] + ATP [cytosol] + Pb [cytosol] → ADP [cytosol] + Phosphate [cytosol] + H+ [cytosol] + Pb [extracellular]
   Genes: 1587__SBML_DOT2SBML_DOT__peg_._2786 or 1587__SBML_DOT2SBML_DOT__peg_._3231 or 1587__SBML_DOT2SBML_DOT__peg_._3419

3. glycine transport in/out via proton symport (rxn05582_c), EC 2.A.3.1.-
   Glycine [extracellular] + H+ [extracellular] ⇌ Glycine [cytosol] + H+ [cytosol]
   Genes: 1587__SBML_DOT2SBML_DOT__peg_._3156 or 1587__SBML_DOT2SBML_DOT__peg_._75

4. oligopeptide-transporting ATPase (rxn05542_c), EC 3.6.3.23, 3.A.1.5.-
   H2O [cytosol] + ATP [cytosol] + L-alanylglycine [extracellular] → ADP [cytosol] + Phosphate [cytosol] + H+ [cytosol] + L-alanylglycine [cytosol]
   Genes: (1587__SBML_DOT2SBML_DOT__peg_._1419 or 1587__SBML_DOT2SBML_DOT__peg_._2316 or 1587__SBML_DOT2SBML_DOT__peg_._2327 or 1587__SBML_DOT2SBML_DOT__peg_._2760 or 1587__SBML_DOT2SBML_DOT__peg_._2761) or (1587__SBML_DOT2SBML_DOT__peg_._1421 or 1587__SBML_DOT2SBML_DOT__peg_._1422 or 1587__SBML_DOT2SBML_DOT__peg_._2313 or 1587__SBML_DOT2SBML_DOT__peg_._2314 or 1587__SBML_DOT2SBML_DOT__peg_._2329 or 1587__SBML_DOT2SBML_DOT__peg_._2764) or (1587__SBML_DOT2SBML_DOT__peg_._1418 or 1587__SBML_DOT2SBML_DOT__peg_._2317 or 1587__SBML_DOT2SBML_DOT__peg_._2326 or 1587__SBML_DOT2SBML_DOT__peg_._2759) or (1587__SBML_DOT2SBML_DOT__peg_._1311 or 1587__SBML_DOT2SBML_DOT__peg_._1423 or 1587__SBML_DOT2SBML_DOT__peg_._1424 or 1587__SBML_DOT2SBML_DOT__peg_._1425 or 1587__SBML_DOT2SBML_DOT__peg_._1427 or 1587__SBML_DOT2SBML_DOT__peg_._1428 or 1587__SBML_DOT2SBML_DOT__peg_._2311 or 1587__SBML_DOT2SBML_DOT__peg_._2312 or 1587__SBML_DOT2SBML_DOT__peg_._2330 or 1587__SBML_DOT2SBML_DOT__peg_._2331 or 1587__SBML_DOT2SBML_DOT__peg_._2765 or 1587__SBML_DOT2SBML_DOT__peg_._2766 or 1587__SBML_DOT2SBML_DOT__peg_._2767)

5. Dipeptide transport via ABC system (ala-thr) (rxn05545_c), EC 3.A.1.5.-
   H2O [cytosol] + ATP [cytosol] + ala-L-Thr-L [extracellular] → ADP [cytosol] + Phosphate [cytosol] + H+ [cytosol] + ala-L-Thr-L [cytosol]
   Genes: (1587__SBML_DOT2SBML_DOT__peg_._1419 or 1587__SBML_DOT2SBML_DOT__peg_._2316 or 1587__SBML_DOT2SBML_DOT__peg_._2327 or 1587__SBML_DOT2SBML_DOT__peg_._2760 or 1587__SBML_DOT2SBML_DOT__peg_._2761) or (1587__SBML_DOT2SBML_DOT__peg_._1421 or 1587__SBML_DOT2SBML_DOT__peg_._1422 or 1587__SBML_DOT2SBML_DOT__peg_._2313 or 1587__SBML_DOT2SBML_DOT__peg_._2314 or 1587__SBML_DOT2SBML_DOT__peg_._2329 or 1587__SBML_DOT2SBML_DOT__peg_._2764) or (1587__SBML_DOT2SBML_DOT__peg_._1418 or 1587__SBML_DOT2SBML_DOT__peg_._2317 or 1587__SBML_DOT2SBML_DOT__peg_._2326 or 1587__SBML_DOT2SBML_DOT__peg_._2759) or (1587__SBML_DOT2SBML_DOT__peg_._1311 or 1587__SBML_DOT2SBML_DOT__peg_._1423 or 1587__SBML_DOT2SBML_DOT__peg_._1424 or 1587__SBML_DOT2SBML_DOT__peg_._1425 or 1587__SBML_DOT2SBML_DOT__peg_._1427 or 1587__SBML_DOT2SBML_DOT__peg_._1428 or 1587__SBML_DOT2SBML_DOT__peg_._2311 or 1587__SBML_DOT2SBML_DOT__peg_._2312 or 1587__SBML_DOT2SBML_DOT__peg_._2330 or 1587__SBML_DOT2SBML_DOT__peg_._2331 or 1587__SBML_DOT2SBML_DOT__peg_._2765 or 1587__SBML_DOT2SBML_DOT__peg_._2766 or 1587__SBML_DOT2SBML_DOT__peg_._2767)

6. Dipeptide transport via ABC system (ala-glu) (rxn05541_c), EC 3.A.1.5.-
   H2O [cytosol] + ATP [cytosol] + ala-L-glu-L [extracellular] → ADP [cytosol] + Phosphate [cytosol] + H+ [cytosol] + ala-L-glu-L [cytosol]
   Genes: (1587__SBML_DOT2SBML_DOT__peg_._1419 or 1587__SBML_DOT2SBML_DOT__peg_._2316 or 1587__SBML_DOT2SBML_DOT__peg_._2327 or 1587__SBML_DOT2SBML_DOT__peg_._2760 or 1587__SBML_DOT2SBML_DOT__peg_._2761) or (1587__SBML_DOT2SBML_DOT__peg_._1421 or 1587__SBML_DOT2SBML_DOT__peg_._1422 or 1587__SBML_DOT2SBML_DOT__peg_._2313 or 1587__SBML_DOT2SBML_DOT__peg_._2314 or 1587__SBML_DOT2SBML_DOT__peg_._2329 or 1587__SBML_DOT2SBML_DOT__peg_._2764) or (1587__SBML_DOT2SBML_DOT__peg_._1418 or 1587__SBML_DOT2SBML_DOT__peg_._2317 or 1587__SBML_DOT2SBML_DOT__peg_._2326 or 1587__SBML_DOT2SBML_DOT__peg_._2759) or (1587__SBML_DOT2SBML_DOT__peg_._1311 or 1587__SBML_DOT2SBML_DOT__peg_._1423 or 1587__SBML_DOT2SBML_DOT__peg_._1424 or 1587__SBML_DOT2SBML_DOT__peg_._1425 or 1587__SBML_DOT2SBML_DOT__peg_._1427 or 1587__SBML_DOT2SBML_DOT__peg_._1428 or 1587__SBML_DOT2SBML_DOT__peg_._2311 or 1587__SBML_DOT2SBML_DOT__peg_._2312 or 1587__SBML_DOT2SBML_DOT__peg_._2330 or 1587__SBML_DOT2SBML_DOT__peg_._2331 or 1587__SBML_DOT2SBML_DOT__peg_._2765 or 1587__SBML_DOT2SBML_DOT__peg_._2766 or 1587__SBML_DOT2SBML_DOT__peg_._2767)

7. salicin transport via PEP:Pyr PTS (rxn05647_c)
   Phosphoenolpyruvate [cytosol] + Salicin [extracellular] ⇌ Pyruvate [cytosol] + Salicin-6P [cytosol]
   Genes: 1587__SBML_DOT2SBML_DOT__peg_._560 and 1587__SBML_DOT2SBML_DOT__peg_._646 and 1587__SBML_DOT2SBML_DOT__peg_._646 and 1587__SBML_DOT2SBML_DOT__peg_._646

8. D-glucosamine transport via PEP:Pyr PTS (rxn05569_c)
   Phosphoenolpyruvate [cytosol] + GLUM [extracellular] ⇌ Pyruvate [cytosol] + D-Glucosamine phosphate [cytosol]
   Genes: 1587__SBML_DOT2SBML_DOT__peg_._560

9. D-fructose transport via PEP:Pyr PTS (rxn05560_c)
   Phosphoenolpyruvate [cytosol] + D-Fructose [extracellular] ⇌ Pyruvate [cytosol] + D-fructose-1-phosphate [cytosol]
   Genes: (1587__SBML_DOT2SBML_DOT__peg_._100 or 1587__SBML_DOT2SBML_DOT__peg_._101 or 1587__SBML_DOT2SBML_DOT__peg_._3278 or 1587__SBML_DOT2SBML_DOT__peg_._3279 or 1587__SBML_DOT2SBML_DOT__peg_._3280 or 1587__SBML_DOT2SBML_DOT__peg_._3281 or 1587__SBML_DOT2SBML_DOT__peg_._3282 or 1587__SBML_DOT2SBML_DOT__peg_._3283 or 1587__SBML_DOT2SBML_DOT__peg_._3307) and (1587__SBML_DOT2SBML_DOT__peg_._100 or 1587__SBML_DOT2SBML_DOT__peg_._101 or 1587__SBML_DOT2SBML_DOT__peg_._3278 or 1587__SBML_DOT2SBML_DOT__peg_._3279 or 1587__SBML_DOT2SBML_DOT__peg_._3280 or 1587__SBML_DOT2SBML_DOT__peg_._3281 or 1587__SBML_DOT2SBML_DOT__peg_._3282 or 1587__SBML_DOT2SBML_DOT__peg_._3283 or 1587__SBML_DOT2SBML_DOT__peg_._3307) and (1587__SBML_DOT2SBML_DOT__peg_._100 or 1587__SBML_DOT2SBML_DOT__peg_._101 or 1587__SBML_DOT2SBML_DOT__peg_._3278 or 1587__SBML_DOT2SBML_DOT__peg_._3279 or 1587__SBML_DOT2SBML_DOT__peg_._3280 or 1587__SBML_DOT2SBML_DOT__peg_._3281 or 1587__SBML_DOT2SBML_DOT__peg_._3282 or 1587__SBML_DOT2SBML_DOT__peg_._3283 or 1587__SBML_DOT2SBML_DOT__peg_._3307) and 1587__SBML_DOT2SBML_DOT__peg_._560

10. mannitol transport via PEP:Pyr PTS (rxn05617_c)
   Phosphoenolpyruvate [cytosol] + D-Mannitol [extracellular] ⇌ Pyruvate [cytosol] + D-mannitol-1-phosphate [cytosol]
   Genes: 1587__SBML_DOT2SBML_DOT__peg_._560

11. maltose transport via PEP:Pyr PTS (rxn05607_c)
   Phosphoenolpyruvate [cytosol] + Maltose [extracellular] ⇌ Pyruvate [cytosol] + maltose-6-phosphate [cytosol]
   Genes: 1587__SBML_DOT2SBML_DOT__peg_._560

12. sucrose transport via PEP:Pyr PTS (rxn05655_c)
   Phosphoenolpyruvate [cytosol] + Sucrose [extracellular] ⇌ Pyruvate [cytosol] + 6-Phosphosucrose [cytosol]
   Genes: 1587__SBML_DOT2SBML_DOT__peg_._1982 and 1587__SBML_DOT2SBML_DOT__peg_._1982 and 1587__SBML_DOT2SBML_DOT__peg_._560

13. Galactitol transport via PEP:Pyr PTS (rxn05567_c)
   Phosphoenolpyruvate [cytosol] + Dulcose [extracellular] ⇌ Pyruvate [cytosol] + Galactitol 1-phosphate [cytosol]
   Genes: 1587__SBML_DOT2SBML_DOT__peg_._560

14. N-Acetyl-D-glucosamine transport via PEP:Pyr PTS (rxn05485_c)
   Phosphoenolpyruvate [cytosol] + N-Acetyl-D-glucosamine [extracellular] ⇌ Pyruvate [cytosol] + N-Acetyl-D-glucosamine 6-phosphate [cytosol]
   Genes: 1587__SBML_DOT2SBML_DOT__peg_._560

15. arbutin transport via PEP:Pyr PTS (rxn05501_c)
   Phosphoenolpyruvate [cytosol] + Ursin [extracellular] ⇌ Pyruvate [cytosol] + Arbutin-6P [cytosol]
   Genes: 1587__SBML_DOT2SBML_DOT__peg_._560 and 1587__SBML_DOT2SBML_DOT__peg_._646 and 1587__SBML_DOT2SBML_DOT__peg_._646 and 1587__SBML_DOT2SBML_DOT__peg_._646

16. D-sorbitol transport via PEP:Pyr PTS (rxn10184_c)
   Phosphoenolpyruvate [cytosol] + Sorbitol [extracellular] ⇌ Pyruvate [cytosol] + Sorbitol 6-phosphate [cytosol]
   Genes: 1587__SBML_DOT2SBML_DOT__peg_._560

17. D-mannose transport via PEP:Pyr PTS (rxn05610_c)
   Phosphoenolpyruvate [cytosol] + D-Mannose [extracellular] ⇌ Pyruvate [cytosol] + D-mannose-6-phosphate [cytosol]
   Genes: 1587__SBML_DOT2SBML_DOT__peg_._70 or (1587__SBML_DOT2SBML_DOT__peg_._560 and 1587__SBML_DOT2SBML_DOT__peg_._68 and 1587__SBML_DOT2SBML_DOT__peg_._68 and 1587__SBML_DOT2SBML_DOT__peg_._69)

18. D-glucose transport via PEP:Pyr PTS (rxn05226_c)
   D-Glucose [extracellular] + Phosphoenolpyruvate [cytosol] ⇌ Pyruvate [cytosol] + D-glucose-6-phosphate [cytosol]
   Genes: 1587__SBML_DOT2SBML_DOT__peg_._560

19. trehalose transport via PEP:Pyr PTS (rxn02005_c)
   Phosphoenolpyruvate [cytosol] + TRHL [extracellular] ⇌ Pyruvate [cytosol] + Trehalose 6-phosphate [cytosol]
   Genes: 1587__SBML_DOT2SBML_DOT__peg_._2804 and 1587__SBML_DOT2SBML_DOT__peg_._2804 and 1587__SBML_DOT2SBML_DOT__peg_._560

20. cellobiose transport via PEP:Pyr PTS (rxn05518_c)
   Phosphoenolpyruvate [cytosol] + CELB [extracellular] ⇌ Pyruvate [cytosol] + cellobiose 6-phoshate [cytosol]
   Genes: 1587__SBML_DOT2SBML_DOT__peg_._3001 or 1587__SBML_DOT2SBML_DOT__peg_._3004 or 1587__SBML_DOT2SBML_DOT__peg_._518

21. Cadmium-translocating P-type ATPase (rxn05516_c), EC 3.6.3.3, 3.6.3.46, 3.A.3.-.-
   H2O [cytosol] + ATP [cytosol] + Cd2+ [cytosol] → ADP [cytosol] + Phosphate [cytosol] + H+ [cytosol] + Cd2+ [extracellular]
   Genes: 1587__SBML_DOT2SBML_DOT__peg_._2786 or 1587__SBML_DOT2SBML_DOT__peg_._3231 or 1587__SBML_DOT2SBML_DOT__peg_._3419

22. ATP phosphohydrolase (glycerol-3-phosphate-importing) (rxn05158_c), EC 3.6.3.20, 7.6.2.j
   H2O [cytosol] + ATP [cytosol] + Glycerol-3-phosphate [extracellular] → ADP [cytosol] + Phosphate [cytosol] + H+ [cytosol] + Glycerol-3-phosphate [cytosol]
   Genes: 1587__SBML_DOT2SBML_DOT__peg_._3492 or 1587__SBML_DOT2SBML_DOT__peg_._3490

23. H2Ot5 (rxn05319_c)
   H2O [cytosol] → H2O [extracellular]

24. oligopeptide-transporting ATPase (rxn05539_c), EC 3.6.3.23, 3.A.1.5.-
   H2O [cytosol] + ATP [cytosol] + Cys-Gly [extracellular] → ADP [cytosol] + Phosphate [cytosol] + H+ [cytosol] + Cys-Gly [cytosol]
   Genes: (1587__SBML_DOT2SBML_DOT__peg_._1419 or 1587__SBML_DOT2SBML_DOT__peg_._2316 or 1587__SBML_DOT2SBML_DOT__peg_._2327 or 1587__SBML_DOT2SBML_DOT__peg_._2760 or 1587__SBML_DOT2SBML_DOT__peg_._2761) or (1587__SBML_DOT2SBML_DOT__peg_._1421 or 1587__SBML_DOT2SBML_DOT__peg_._1422 or 1587__SBML_DOT2SBML_DOT__peg_._2313 or 1587__SBML_DOT2SBML_DOT__peg_._2314 or 1587__SBML_DOT2SBML_DOT__peg_._2329 or 1587__SBML_DOT2SBML_DOT__peg_._2764) or (1587__SBML_DOT2SBML_DOT__peg_._1418 or 1587__SBML_DOT2SBML_DOT__peg_._2317 or 1587__SBML_DOT2SBML_DOT__peg_._2326 or 1587__SBML_DOT2SBML_DOT__peg_._2759) or (1587__SBML_DOT2SBML_DOT__peg_._1311 or 1587__SBML_DOT2SBML_DOT__peg_._1423 or 1587__SBML_DOT2SBML_DOT__peg_._1424 or 1587__SBML_DOT2SBML_DOT__peg_._1425 or 1587__SBML_DOT2SBML_DOT__peg_._1427 or 1587__SBML_DOT2SBML_DOT__peg_._1428 or 1587__SBML_DOT2SBML_DOT__peg_._2311 or 1587__SBML_DOT2SBML_DOT__peg_._2312 or 1587__SBML_DOT2SBML_DOT__peg_._2330 or 1587__SBML_DOT2SBML_DOT__peg_._2331 or 1587__SBML_DOT2SBML_DOT__peg_._2765 or 1587__SBML_DOT2SBML_DOT__peg_._2766 or 1587__SBML_DOT2SBML_DOT__peg_._2767)

25. Ammonia transport via diffusion (rxn05466_c)
   NH3 [extracellular] ⇌ NH3 [cytosol]
   Genes: 1587__SBML_DOT2SBML_DOT__peg_._3224

26. oligopeptide-transporting ATPase (rxn05535_c), EC 3.6.3.23, 3.A.1.5.-
   H2O [cytosol] + ATP [cytosol] + Gly-Met [extracellular] → ADP [cytosol] + Phosphate [cytosol] + H+ [cytosol] + Gly-Met [cytosol]
   Genes: (1587__SBML_DOT2SBML_DOT__peg_._1419 or 1587__SBML_DOT2SBML_DOT__peg_._2316 or 1587__SBML_DOT2SBML_DOT__peg_._2327 or 1587__SBML_DOT2SBML_DOT__peg_._2760 or 1587__SBML_DOT2SBML_DOT__peg_._2761) or (1587__SBML_DOT2SBML_DOT__peg_._1421 or 1587__SBML_DOT2SBML_DOT__peg_._1422 or 1587__SBML_DOT2SBML_DOT__peg_._2313 or 1587__SBML_DOT2SBML_DOT__peg_._2314 or 1587__SBML_DOT2SBML_DOT__peg_._2329 or 1587__SBML_DOT2SBML_DOT__peg_._2764) or (1587__SBML_DOT2SBML_DOT__peg_._1418 or 1587__SBML_DOT2SBML_DOT__peg_._2317 or 1587__SBML_DOT2SBML_DOT__peg_._2326 or 1587__SBML_DOT2SBML_DOT__peg_._2759) or (1587__SBML_DOT2SBML_DOT__peg_._1311 or 1587__SBML_DOT2SBML_DOT__peg_._1423 or 1587__SBML_DOT2SBML_DOT__peg_._1424 or 1587__SBML_DOT2SBML_DOT__peg_._1425 or 1587__SBML_DOT2SBML_DOT__peg_._1427 or 1587__SBML_DOT2SBML_DOT__peg_._1428 or 1587__SBML_DOT2SBML_DOT__peg_._2311 or 1587__SBML_DOT2SBML_DOT__peg_._2312 or 1587__SBML_DOT2SBML_DOT__peg_._2330 or 1587__SBML_DOT2SBML_DOT__peg_._2331 or 1587__SBML_DOT2SBML_DOT__peg_._2765 or 1587__SBML_DOT2SBML_DOT__peg_._2766 or 1587__SBML_DOT2SBML_DOT__peg_._2767)

27. phosphate-transporting ATPase (rxn05145_c), EC 3.6.3.27, 3.A.1.7.-, 7.3.2.1
   H2O [cytosol] + ATP [cytosol] + Phosphate [extracellular] ⇌ ADP [cytosol] + 2 Phosphate [cytosol] + H+ [cytosol]
   Genes: (1587__SBML_DOT2SBML_DOT__peg_._1948 or 1587__SBML_DOT2SBML_DOT__peg_._1949) and 1587__SBML_DOT2SBML_DOT__peg_._1945 and 1587__SBML_DOT2SBML_DOT__peg_._1946 and 1587__SBML_DOT2SBML_DOT__peg_._1947

28. nonpolar-amino-acid-transporting ATPase (rxn05219_c), EC 3.6.3.22
   H2O [cytosol] + ATP [cytosol] + L-Methionine [extracellular] → ADP [cytosol] + Phosphate [cytosol] + L-Methionine [cytosol] + H+ [cytosol]
   Genes: (1587__SBML_DOT2SBML_DOT__peg_._1576 or 1587__SBML_DOT2SBML_DOT__peg_._1587 or 1587__SBML_DOT2SBML_DOT__peg_._2976) and (1587__SBML_DOT2SBML_DOT__peg_._1579 or 1587__SBML_DOT2SBML_DOT__peg_._1585 or 1587__SBML_DOT2SBML_DOT__peg_._2978)

29. zinc transport via ABC system (rxn05150_c), EC 3.A.1.15.-, 7.2.2.s
   H2O [cytosol] + ATP [cytosol] + Zn2+ [extracellular] → ADP [cytosol] + Phosphate [cytosol] + Zn2+ [cytosol] + H+ [cytosol]
   Genes: 1587__SBML_DOT2SBML_DOT__peg_._104 or 1587__SBML_DOT2SBML_DOT__peg_._3285 or 1587__SBML_DOT2SBML_DOT__peg_._3286 or 1587__SBML_DOT2SBML_DOT__peg_._3304

30. oligopeptide-transporting ATPase (rxn05533_c), EC 3.6.3.23, 3.A.1.5.-
   H2O [cytosol] + ATP [cytosol] + ala-L-asp-L [extracellular] → ADP [cytosol] + Phosphate [cytosol] + H+ [cytosol] + ala-L-asp-L [cytosol]
   Genes: (1587__SBML_DOT2SBML_DOT__peg_._1419 or 1587__SBML_DOT2SBML_DOT__peg_._2316 or 1587__SBML_DOT2SBML_DOT__peg_._2327 or 1587__SBML_DOT2SBML_DOT__peg_._2760 or 1587__SBML_DOT2SBML_DOT__peg_._2761) or (1587__SBML_DOT2SBML_DOT__peg_._1421 or 1587__SBML_DOT2SBML_DOT__peg_._1422 or 1587__SBML_DOT2SBML_DOT__peg_._2313 or 1587__SBML_DOT2SBML_DOT__peg_._2314 or 1587__SBML_DOT2SBML_DOT__peg_._2329 or 1587__SBML_DOT2SBML_DOT__peg_._2764) or (1587__SBML_DOT2SBML_DOT__peg_._1418 or 1587__SBML_DOT2SBML_DOT__peg_._2317 or 1587__SBML_DOT2SBML_DOT__peg_._2326 or 1587__SBML_DOT2SBML_DOT__peg_._2759) or (1587__SBML_DOT2SBML_DOT__peg_._1311 or 1587__SBML_DOT2SBML_DOT__peg_._1423 or 1587__SBML_DOT2SBML_DOT__peg_._1424 or 1587__SBML_DOT2SBML_DOT__peg_._1425 or 1587__SBML_DOT2SBML_DOT__peg_._1427 or 1587__SBML_DOT2SBML_DOT__peg_._1428 or 1587__SBML_DOT2SBML_DOT__peg_._2311 or 1587__SBML_DOT2SBML_DOT__peg_._2312 or 1587__SBML_DOT2SBML_DOT__peg_._2330 or 1587__SBML_DOT2SBML_DOT__peg_._2331 or 1587__SBML_DOT2SBML_DOT__peg_._2765 or 1587__SBML_DOT2SBML_DOT__peg_._2766 or 1587__SBML_DOT2SBML_DOT__peg_._2767)

31. Gly-Phe ABC transporters (rxn12850_c), EC 3.A.1.5.-
   H2O [cytosol] + ATP [cytosol] + Gly-Phe [extracellular] → ADP [cytosol] + Phosphate [cytosol] + H+ [cytosol] + Gly-Phe [cytosol]
   Genes: (1587__SBML_DOT2SBML_DOT__peg_._1419 or 1587__SBML_DOT2SBML_DOT__peg_._2316 or 1587__SBML_DOT2SBML_DOT__peg_._2327 or 1587__SBML_DOT2SBML_DOT__peg_._2760 or 1587__SBML_DOT2SBML_DOT__peg_._2761) or (1587__SBML_DOT2SBML_DOT__peg_._1421 or 1587__SBML_DOT2SBML_DOT__peg_._1422 or 1587__SBML_DOT2SBML_DOT__peg_._2313 or 1587__SBML_DOT2SBML_DOT__peg_._2314 or 1587__SBML_DOT2SBML_DOT__peg_._2329 or 1587__SBML_DOT2SBML_DOT__peg_._2764) or (1587__SBML_DOT2SBML_DOT__peg_._1418 or 1587__SBML_DOT2SBML_DOT__peg_._2317 or 1587__SBML_DOT2SBML_DOT__peg_._2326 or 1587__SBML_DOT2SBML_DOT__peg_._2759) or (1587__SBML_DOT2SBML_DOT__peg_._1311 or 1587__SBML_DOT2SBML_DOT__peg_._1423 or 1587__SBML_DOT2SBML_DOT__peg_._1424 or 1587__SBML_DOT2SBML_DOT__peg_._1425 or 1587__SBML_DOT2SBML_DOT__peg_._1427 or 1587__SBML_DOT2SBML_DOT__peg_._1428 or 1587__SBML_DOT2SBML_DOT__peg_._2311 or 1587__SBML_DOT2SBML_DOT__peg_._2312 or 1587__SBML_DOT2SBML_DOT__peg_._2330 or 1587__SBML_DOT2SBML_DOT__peg_._2331 or 1587__SBML_DOT2SBML_DOT__peg_._2765 or 1587__SBML_DOT2SBML_DOT__peg_._2766 or 1587__SBML_DOT2SBML_DOT__peg_._2767)

32. D-serine transport via proton symport (rxn05649_c), EC 2.A.3.1.-
   H+ [extracellular] + D-Serine [extracellular] ⇌ H+ [cytosol] + D-Serine [cytosol]
   Genes: 1587__SBML_DOT2SBML_DOT__peg_._3156 or 1587__SBML_DOT2SBML_DOT__peg_._75

33. SERt2 (rxn05307_c), EC 2.A.42.-.-
   L-Serine [extracellular] + H+ [extracellular] ⇌ L-Serine [cytosol] + H+ [cytosol]
   Genes: 1587__SBML_DOT2SBML_DOT__peg_._3156 or 1587__SBML_DOT2SBML_DOT__peg_._75

34. D-methionine transport via ABC system (rxn05183_c), EC 7.4.2.j
   H2O [cytosol] + ATP [cytosol] + D-Methionine [extracellular] → ADP [cytosol] + Phosphate [cytosol] + H+ [cytosol] + D-Methionine [cytosol]
   Genes: (1587__SBML_DOT2SBML_DOT__peg_._1576 or 1587__SBML_DOT2SBML_DOT__peg_._1587 or 1587__SBML_DOT2SBML_DOT__peg_._2976) and (1587__SBML_DOT2SBML_DOT__peg_._1579 or 1587__SBML_DOT2SBML_DOT__peg_._1585 or 1587__SBML_DOT2SBML_DOT__peg_._2978)

35. Gly-Cys ABC transporters (rxn12848_c), EC 3.A.1.5.-
   H2O [cytosol] + ATP [cytosol] + Gly-Cys [extracellular] → ADP [cytosol] + Phosphate [cytosol] + H+ [cytosol] + Gly-Cys [cytosol]
   Genes: (1587__SBML_DOT2SBML_DOT__peg_._1419 or 1587__SBML_DOT2SBML_DOT__peg_._2316 or 1587__SBML_DOT2SBML_DOT__peg_._2327 or 1587__SBML_DOT2SBML_DOT__peg_._2760 or 1587__SBML_DOT2SBML_DOT__peg_._2761) or (1587__SBML_DOT2SBML_DOT__peg_._1421 or 1587__SBML_DOT2SBML_DOT__peg_._1422 or 1587__SBML_DOT2SBML_DOT__peg_._2313 or 1587__SBML_DOT2SBML_DOT__peg_._2314 or 1587__SBML_DOT2SBML_DOT__peg_._2329 or 1587__SBML_DOT2SBML_DOT__peg_._2764) or (1587__SBML_DOT2SBML_DOT__peg_._1418 or 1587__SBML_DOT2SBML_DOT__peg_._2317 or 1587__SBML_DOT2SBML_DOT__peg_._2326 or 1587__SBML_DOT2SBML_DOT__peg_._2759) or (1587__SBML_DOT2SBML_DOT__peg_._1311 or 1587__SBML_DOT2SBML_DOT__peg_._1423 or 1587__SBML_DOT2SBML_DOT__peg_._1424 or 1587__SBML_DOT2SBML_DOT__peg_._1425 or 1587__SBML_DOT2SBML_DOT__peg_._1427 or 1587__SBML_DOT2SBML_DOT__peg_._1428 or 1587__SBML_DOT2SBML_DOT__peg_._2311 or 1587__SBML_DOT2SBML_DOT__peg_._2312 or 1587__SBML_DOT2SBML_DOT__peg_._2330 or 1587__SBML_DOT2SBML_DOT__peg_._2331 or 1587__SBML_DOT2SBML_DOT__peg_._2765 or 1587__SBML_DOT2SBML_DOT__peg_._2766 or 1587__SBML_DOT2SBML_DOT__peg_._2767)

36. Xanthine ion-coupled transport (rxn05202_c), EC 2.A.40.-.-
   H+ [extracellular] + XAN [extracellular] ⇌ H+ [cytosol] + XAN [cytosol]
   Genes: 1587__SBML_DOT2SBML_DOT__peg_._1810

37. oligopeptide-transporting ATPase (rxn05547_c), EC 3.6.3.23, 3.A.1.5.-
   H2O [cytosol] + ATP [cytosol] + Gly-Gln [extracellular] → ADP [cytosol] + Phosphate [cytosol] + H+ [cytosol] + Gly-Gln [cytosol]
   Genes: (1587__SBML_DOT2SBML_DOT__peg_._1419 or 1587__SBML_DOT2SBML_DOT__peg_._2316 or 1587__SBML_DOT2SBML_DOT__peg_._2327 or 1587__SBML_DOT2SBML_DOT__peg_._2760 or 1587__SBML_DOT2SBML_DOT__peg_._2761) or (1587__SBML_DOT2SBML_DOT__peg_._1421 or 1587__SBML_DOT2SBML_DOT__peg_._1422 or 1587__SBML_DOT2SBML_DOT__peg_._2313 or 1587__SBML_DOT2SBML_DOT__peg_._2314 or 1587__SBML_DOT2SBML_DOT__peg_._2329 or 1587__SBML_DOT2SBML_DOT__peg_._2764) or (1587__SBML_DOT2SBML_DOT__peg_._1418 or 1587__SBML_DOT2SBML_DOT__peg_._2317 or 1587__SBML_DOT2SBML_DOT__peg_._2326 or 1587__SBML_DOT2SBML_DOT__peg_._2759) or (1587__SBML_DOT2SBML_DOT__peg_._1311 or 1587__SBML_DOT2SBML_DOT__peg_._1423 or 1587__SBML_DOT2SBML_DOT__peg_._1424 or 1587__SBML_DOT2SBML_DOT__peg_._1425 or 1587__SBML_DOT2SBML_DOT__peg_._1427 or 1587__SBML_DOT2SBML_DOT__peg_._1428 or 1587__SBML_DOT2SBML_DOT__peg_._2311 or 1587__SBML_DOT2SBML_DOT__peg_._2312 or 1587__SBML_DOT2SBML_DOT__peg_._2330 or 1587__SBML_DOT2SBML_DOT__peg_._2331 or 1587__SBML_DOT2SBML_DOT__peg_._2765 or 1587__SBML_DOT2SBML_DOT__peg_._2766 or 1587__SBML_DOT2SBML_DOT__peg_._2767)

38. allantoin transport in via proton symport (rxn05682_c)
   H+ [extracellular] + Allantoin [extracellular] ⇌ H+ [cytosol] + Allantoin [cytosol]
   Genes: 1587__SBML_DOT2SBML_DOT__peg_._1614 or 1587__SBML_DOT2SBML_DOT__peg_._3056 or 1587__SBML_DOT2SBML_DOT__peg_._3448 or 1587__SBML_DOT2SBML_DOT__peg_._787 or 1587__SBML_DOT2SBML_DOT__peg_._817

39. riboflavin transport in via proton symport (rxn05645_c)
   H+ [extracellular] + Riboflavin [extracellular] ⇌ H+ [cytosol] + Riboflavin [cytosol]
   Genes: 1587__SBML_DOT2SBML_DOT__peg_._2897

40. D-alanine transport via proton symport (rxn05494_c), EC 2.A.3.1.-
   H+ [extracellular] + D-Alanine [extracellular] ⇌ H+ [cytosol] + D-Alanine [cytosol]
   Genes: (1587__SBML_DOT2SBML_DOT__peg_._3156 or 1587__SBML_DOT2SBML_DOT__peg_._75) or (1587__SBML_DOT2SBML_DOT__peg_._3156 or 1587__SBML_DOT2SBML_DOT__peg_._75)

41. cytosine transport in via proton symport (rxn05527_c)
   H+ [extracellular] + Cytosine [extracellular] ⇌ H+ [cytosol] + Cytosine [cytosol]
   Genes: 1587__SBML_DOT2SBML_DOT__peg_._1614 or 1587__SBML_DOT2SBML_DOT__peg_._3056 or 1587__SBML_DOT2SBML_DOT__peg_._3448 or 1587__SBML_DOT2SBML_DOT__peg_._787 or 1587__SBML_DOT2SBML_DOT__peg_._817